Folate biosynthesis in Carnobacterium maltaromaticum
Subsystem of Carnobacterium_maltaromaticum_S47_bc42_testmultiplegenomes (TheMEMOLab/SalmonMicrobialGenomeAtlas_SMGA), a genome-scale metabolic model of Carnobacterium maltaromaticum. It holds 5 reactions and 6 genes.
The model file names no subsystems; reactions are grouped by the subsystem or pathway that their identifiers have in BiGG, VMH, KEGG or MetaCyc, so a group may be only a fragment of its pathway.

1. 5 6 7 8 tetrahydrobiopterin NAD plus oxidoreductase, EC 1.5.1.34, 1.6.99.7
   H+ + NADH + 6,7-Dihydrobiopterin <=> NAD+ + Tetrahydrobiopterin  (cytosol)
   Genes: Carnobacterium_maltaromaticum_S47_bc42__testmultiplegenomes.RAST.CDS.3637

2. 5 6 7 8 tetrahydrobiopterin NADP plus oxidoreductase, EC 1.5.1.34
   H+ + NADPH + 6,7-Dihydrobiopterin <=> NADP+ + Tetrahydrobiopterin  (cytosol)
   Genes: Carnobacterium_maltaromaticum_S47_bc42__testmultiplegenomes.RAST.CDS.3637

3. 7 8 dihydropteroate L glutamate ligase ADP forming, EC 6.3.2.12, 6.3.2.17
   ATP + L-Glutamate + Dihydropteroate => ADP + Phosphate + H+ + 7,8-Dihydrofolate  (cytosol)
   Genes: Carnobacterium_maltaromaticum_S47_bc42__testmultiplegenomes.RAST.CDS.1496 and Carnobacterium_maltaromaticum_S47_bc42__testmultiplegenomes.RAST.CDS.1496

4. 2 5 Diaminopyrimidine nucleoside triphosphate mutase, EC 3.5.4.16
   2,5-Diaminopyrimidine nucleoside triphosphate <=> 2,5-Diamino-6-(5-triphosphoryl-3,4-trihydroxy-2-oxopentyl)- amino-4-oxopyrimidine  (cytosol)
   Genes: Carnobacterium_maltaromaticum_S47_bc42__testmultiplegenomes.RAST.CDS.4073

5. 2 Amino 4 hydroxy 6 erythro 1 2 3 trihydroxypropyl dihydropteridine triphosphate hydrolase, EC 3.5.4.16
   2,5-Diamino-6-(5-triphosphoryl-3,4-trihydroxy-2-oxopentyl)- amino-4-oxopyrimidine => H2O + 2-Amino-4-hydroxy-6-(erythro-1,2,3-trihydroxypropyl)dihydropteridine triphosphate  (cytosol)
   Genes: Carnobacterium_maltaromaticum_S47_bc42__testmultiplegenomes.RAST.CDS.2019 or Carnobacterium_maltaromaticum_S47_bc42__testmultiplegenomes.RAST.CDS.2018 or Carnobacterium_maltaromaticum_S47_bc42__testmultiplegenomes.RAST.CDS.2017